ecModel_batch (SysBioChalmers/EnzymeConstrained_humanModels): Transport reactions (part 20 of 23)
Organism: Homo sapiens
5260 reactions and 523 genes.

- 9.4162e-05 prot_P21439 [extracellular] + pmet_PCHOL2OLE_HSABCt [cytosol] => ADP [cytosol] + H+ [cytosol] + Pi [cytosol] + 2-Oleoylglycerophosphocholine [extracellular]. Transport of 2-Oleoylglycerophosphocholine (No1), encoded by ABCB4.
- 2.1786e-06 prot_O43520 [extracellular] + pmet_PCHOL2OLE_HSABCt [cytosol] => ADP [cytosol] + H+ [cytosol] + Pi [cytosol] + 2-Oleoylglycerophosphocholine [extracellular]. Transport of 2-Oleoylglycerophosphocholine (No2), encoded by ATP8B1.
- 2.1786e-06 prot_P98198 [extracellular] + pmet_PCHOL2OLE_HSABCt [cytosol] => ADP [cytosol] + H+ [cytosol] + Pi [cytosol] + 2-Oleoylglycerophosphocholine [extracellular]. Transport of 2-Oleoylglycerophosphocholine (No3), encoded by ATP8B2.
- 9.4162e-05 prot_O95477 [extracellular] + pmet_PCHOL2OLE_HSABCt [cytosol] => ADP [cytosol] + H+ [cytosol] + Pi [cytosol] + 2-Oleoylglycerophosphocholine [extracellular]. Transport of 2-Oleoylglycerophosphocholine (No4), encoded by ABCA1.
- 2.1786e-06 prot_O60312 [extracellular] + pmet_PCHOL2OLE_HSABCt [cytosol] => ADP [cytosol] + H+ [cytosol] + Pi [cytosol] + 2-Oleoylglycerophosphocholine [extracellular]. Transport of 2-Oleoylglycerophosphocholine (No5), encoded by ATP10A.
- 2-Stearoylglycerophosphocholine [extracellular] => 2-Stearoylglycerophosphocholine [cytosol]. Transport of 2-Stearoylglycerophosphocholine, Vescicular, no gene assigned.
- ATP + H2O + 2-Stearoylglycerophosphocholine => pmet_PCHOL2STE_HSABCt in the cytosol. Transport of 2-Stearoylglycerophosphocholine (arm), encoded by ABCB4 or ATP8B1 or ATP8B2 or ABCA1 or ATP10A.
- 9.4162e-05 prot_P21439 [extracellular] + pmet_PCHOL2STE_HSABCt [cytosol] => ADP [cytosol] + H+ [cytosol] + Pi [cytosol] + 2-Stearoylglycerophosphocholine [extracellular]. Transport of 2-Stearoylglycerophosphocholine (No1), encoded by ABCB4.
- 2.1786e-06 prot_O43520 [extracellular] + pmet_PCHOL2STE_HSABCt [cytosol] => ADP [cytosol] + H+ [cytosol] + Pi [cytosol] + 2-Stearoylglycerophosphocholine [extracellular]. Transport of 2-Stearoylglycerophosphocholine (No2), encoded by ATP8B1.
- 2.1786e-06 prot_P98198 [extracellular] + pmet_PCHOL2STE_HSABCt [cytosol] => ADP [cytosol] + H+ [cytosol] + Pi [cytosol] + 2-Stearoylglycerophosphocholine [extracellular]. Transport of 2-Stearoylglycerophosphocholine (No3), encoded by ATP8B2.
- 9.4162e-05 prot_O95477 [extracellular] + pmet_PCHOL2STE_HSABCt [cytosol] => ADP [cytosol] + H+ [cytosol] + Pi [cytosol] + 2-Stearoylglycerophosphocholine [extracellular]. Transport of 2-Stearoylglycerophosphocholine (No4), encoded by ABCA1.
- 2.1786e-06 prot_O60312 [extracellular] + pmet_PCHOL2STE_HSABCt [cytosol] => ADP [cytosol] + H+ [cytosol] + Pi [cytosol] + 2-Stearoylglycerophosphocholine [extracellular]. Transport of 2-Stearoylglycerophosphocholine (No5), encoded by ATP10A.
- 1-Arachidonoyl-Glycero-3-Phosphocholine [extracellular] => 1-Arachidonoyl-Glycero-3-Phosphocholine [cytosol]. Transport of 1-Arachidonoyl-Glycero-3-Phosphocholine, Vescicular, no gene assigned.
- ATP + H2O + 1-Arachidonoyl-Glycero-3-Phosphocholine => pmet_PCHOLAR_HSABCt in the cytosol. Transport of 1-Arachidonoyl-Glycero-3-Phosphocholine (arm), encoded by ABCB4 or ATP8B1 or ATP8B2 or ABCA1 or ATP10A.
- 9.4162e-05 prot_P21439 [extracellular] + pmet_PCHOLAR_HSABCt [cytosol] => ADP [cytosol] + H+ [cytosol] + Pi [cytosol] + 1-Arachidonoyl-Glycero-3-Phosphocholine [extracellular]. Transport of 1-Arachidonoyl-Glycero-3-Phosphocholine (No1), encoded by ABCB4.
- 2.1786e-06 prot_O43520 [extracellular] + pmet_PCHOLAR_HSABCt [cytosol] => ADP [cytosol] + H+ [cytosol] + Pi [cytosol] + 1-Arachidonoyl-Glycero-3-Phosphocholine [extracellular]. Transport of 1-Arachidonoyl-Glycero-3-Phosphocholine (No2), encoded by ATP8B1.
- 2.1786e-06 prot_P98198 [extracellular] + pmet_PCHOLAR_HSABCt [cytosol] => ADP [cytosol] + H+ [cytosol] + Pi [cytosol] + 1-Arachidonoyl-Glycero-3-Phosphocholine [extracellular]. Transport of 1-Arachidonoyl-Glycero-3-Phosphocholine (No3), encoded by ATP8B2.
- 9.4162e-05 prot_O95477 [extracellular] + pmet_PCHOLAR_HSABCt [cytosol] => ADP [cytosol] + H+ [cytosol] + Pi [cytosol] + 1-Arachidonoyl-Glycero-3-Phosphocholine [extracellular]. Transport of 1-Arachidonoyl-Glycero-3-Phosphocholine (No4), encoded by ABCA1.
- 2.1786e-06 prot_O60312 [extracellular] + pmet_PCHOLAR_HSABCt [cytosol] => ADP [cytosol] + H+ [cytosol] + Pi [cytosol] + 1-Arachidonoyl-Glycero-3-Phosphocholine [extracellular]. Transport of 1-Arachidonoyl-Glycero-3-Phosphocholine (No5), encoded by ATP10A.
- 1-Docosahexaenoylglycerophosphocholine [extracellular] => 1-Docosahexaenoylglycerophosphocholine [cytosol]. Transport of 1-Docosahexaenoylglycerophosphocholine, Vescicular, no gene assigned.
- ATP + H2O + 1-Docosahexaenoylglycerophosphocholine => pmet_PCHOLDOC_HSABCt in the cytosol. Transport of 1-Docosahexaenoylglycerophosphocholine (arm), encoded by ABCB4 or ATP8B1 or ATP8B2 or ABCA1 or ATP10A.
- 9.4162e-05 prot_P21439 [extracellular] + pmet_PCHOLDOC_HSABCt [cytosol] => ADP [cytosol] + H+ [cytosol] + Pi [cytosol] + 1-Docosahexaenoylglycerophosphocholine [extracellular]. Transport of 1-Docosahexaenoylglycerophosphocholine (No1), encoded by ABCB4.
- 2.1786e-06 prot_O43520 [extracellular] + pmet_PCHOLDOC_HSABCt [cytosol] => ADP [cytosol] + H+ [cytosol] + Pi [cytosol] + 1-Docosahexaenoylglycerophosphocholine [extracellular]. Transport of 1-Docosahexaenoylglycerophosphocholine (No2), encoded by ATP8B1.
- 2.1786e-06 prot_P98198 [extracellular] + pmet_PCHOLDOC_HSABCt [cytosol] => ADP [cytosol] + H+ [cytosol] + Pi [cytosol] + 1-Docosahexaenoylglycerophosphocholine [extracellular]. Transport of 1-Docosahexaenoylglycerophosphocholine (No3), encoded by ATP8B2.
- 9.4162e-05 prot_O95477 [extracellular] + pmet_PCHOLDOC_HSABCt [cytosol] => ADP [cytosol] + H+ [cytosol] + Pi [cytosol] + 1-Docosahexaenoylglycerophosphocholine [extracellular]. Transport of 1-Docosahexaenoylglycerophosphocholine (No4), encoded by ABCA1.
- 2.1786e-06 prot_O60312 [extracellular] + pmet_PCHOLDOC_HSABCt [cytosol] => ADP [cytosol] + H+ [cytosol] + Pi [cytosol] + 1-Docosahexaenoylglycerophosphocholine [extracellular]. Transport of 1-Docosahexaenoylglycerophosphocholine (No5), encoded by ATP10A.
- 1-Eicosadienoylglycerophosphocholine (Delta 11,14) [extracellular] => 1-Eicosadienoylglycerophosphocholine (Delta 11,14) [cytosol]. Transport of 1-Eicosadienoylglycerophosphocholine (Delta 11, 14), Vescicular, no gene assigned.
- ATP + H2O + 1-Eicosadienoylglycerophosphocholine (Delta 11,14) => pmet_PCHOLEIC_HSABCt in the cytosol. Transport of 1-Eicosadienoylglycerophosphocholine (Delta 11, 14) (arm), encoded by ABCB4 or ATP8B1 or ATP8B2 or ABCA1 or ATP10A.
- 9.4162e-05 prot_P21439 [extracellular] + pmet_PCHOLEIC_HSABCt [cytosol] => ADP [cytosol] + H+ [cytosol] + Pi [cytosol] + 1-Eicosadienoylglycerophosphocholine (Delta 11,14) [extracellular]. Transport of 1-Eicosadienoylglycerophosphocholine (Delta 11, 14) (No1), encoded by ABCB4.
- 2.1786e-06 prot_O43520 [extracellular] + pmet_PCHOLEIC_HSABCt [cytosol] => ADP [cytosol] + H+ [cytosol] + Pi [cytosol] + 1-Eicosadienoylglycerophosphocholine (Delta 11,14) [extracellular]. Transport of 1-Eicosadienoylglycerophosphocholine (Delta 11, 14) (No2), encoded by ATP8B1.
- 2.1786e-06 prot_P98198 [extracellular] + pmet_PCHOLEIC_HSABCt [cytosol] => ADP [cytosol] + H+ [cytosol] + Pi [cytosol] + 1-Eicosadienoylglycerophosphocholine (Delta 11,14) [extracellular]. Transport of 1-Eicosadienoylglycerophosphocholine (Delta 11, 14) (No3), encoded by ATP8B2.
- 9.4162e-05 prot_O95477 [extracellular] + pmet_PCHOLEIC_HSABCt [cytosol] => ADP [cytosol] + H+ [cytosol] + Pi [cytosol] + 1-Eicosadienoylglycerophosphocholine (Delta 11,14) [extracellular]. Transport of 1-Eicosadienoylglycerophosphocholine (Delta 11, 14) (No4), encoded by ABCA1.
- 2.1786e-06 prot_O60312 [extracellular] + pmet_PCHOLEIC_HSABCt [cytosol] => ADP [cytosol] + H+ [cytosol] + Pi [cytosol] + 1-Eicosadienoylglycerophosphocholine (Delta 11,14) [extracellular]. Transport of 1-Eicosadienoylglycerophosphocholine (Delta 11, 14) (No5), encoded by ATP10A.
- 1-Eicosatrienoylglycerophosphocholine (Delta 11, 14, 17) [extracellular] => 1-Eicosatrienoylglycerophosphocholine (Delta 11, 14, 17) [cytosol]. Transport of 1-Eicosatrienoylglycerophosphocholine (Delta 11, 14, 17), Vescicular, no gene assigned.
- ATP + H2O + 1-Eicosatrienoylglycerophosphocholine (Delta 11, 14, 17) => pmet_PCHOLET_HSABCt in the cytosol. Transport of 1-Eicosatrienoylglycerophosphocholine (Delta 11, 14, 17) (arm), encoded by ABCB4 or ATP8B1 or ATP8B2 or ABCA1 or ATP10A.
- 9.4162e-05 prot_P21439 [extracellular] + pmet_PCHOLET_HSABCt [cytosol] => ADP [cytosol] + H+ [cytosol] + Pi [cytosol] + 1-Eicosatrienoylglycerophosphocholine (Delta 11, 14, 17) [extracellular]. Transport of 1-Eicosatrienoylglycerophosphocholine (Delta 11, 14, 17) (No1), encoded by ABCB4.
- 2.1786e-06 prot_O43520 [extracellular] + pmet_PCHOLET_HSABCt [cytosol] => ADP [cytosol] + H+ [cytosol] + Pi [cytosol] + 1-Eicosatrienoylglycerophosphocholine (Delta 11, 14, 17) [extracellular]. Transport of 1-Eicosatrienoylglycerophosphocholine (Delta 11, 14, 17) (No2), encoded by ATP8B1.
- 2.1786e-06 prot_P98198 [extracellular] + pmet_PCHOLET_HSABCt [cytosol] => ADP [cytosol] + H+ [cytosol] + Pi [cytosol] + 1-Eicosatrienoylglycerophosphocholine (Delta 11, 14, 17) [extracellular]. Transport of 1-Eicosatrienoylglycerophosphocholine (Delta 11, 14, 17) (No3), encoded by ATP8B2.
- 9.4162e-05 prot_O95477 [extracellular] + pmet_PCHOLET_HSABCt [cytosol] => ADP [cytosol] + H+ [cytosol] + Pi [cytosol] + 1-Eicosatrienoylglycerophosphocholine (Delta 11, 14, 17) [extracellular]. Transport of 1-Eicosatrienoylglycerophosphocholine (Delta 11, 14, 17) (No4), encoded by ABCA1.
- 2.1786e-06 prot_O60312 [extracellular] + pmet_PCHOLET_HSABCt [cytosol] => ADP [cytosol] + H+ [cytosol] + Pi [cytosol] + 1-Eicosatrienoylglycerophosphocholine (Delta 11, 14, 17) [extracellular]. Transport of 1-Eicosatrienoylglycerophosphocholine (Delta 11, 14, 17) (No5), encoded by ATP10A.
- 1-Heptadecanoylglycerophosphocholine [extracellular] => 1-Heptadecanoylglycerophosphocholine [cytosol]. Transport of 1-Heptadecanoylglycerophosphocholine, Vescicular, no gene assigned.
- ATP + H2O + 1-Heptadecanoylglycerophosphocholine => pmet_PCHOLHEP_HSABCt in the cytosol. Transport of 1-Heptadecanoylglycerophosphocholine (arm), encoded by ABCB4 or ATP8B1 or ATP8B2 or ABCA1 or ATP10A.
- 9.4162e-05 prot_P21439 [extracellular] + pmet_PCHOLHEP_HSABCt [cytosol] => ADP [cytosol] + H+ [cytosol] + Pi [cytosol] + 1-Heptadecanoylglycerophosphocholine [extracellular]. Transport of 1-Heptadecanoylglycerophosphocholine (No1), encoded by ABCB4.
- 2.1786e-06 prot_O43520 [extracellular] + pmet_PCHOLHEP_HSABCt [cytosol] => ADP [cytosol] + H+ [cytosol] + Pi [cytosol] + 1-Heptadecanoylglycerophosphocholine [extracellular]. Transport of 1-Heptadecanoylglycerophosphocholine (No2), encoded by ATP8B1.
- 2.1786e-06 prot_P98198 [extracellular] + pmet_PCHOLHEP_HSABCt [cytosol] => ADP [cytosol] + H+ [cytosol] + Pi [cytosol] + 1-Heptadecanoylglycerophosphocholine [extracellular]. Transport of 1-Heptadecanoylglycerophosphocholine (No3), encoded by ATP8B2.
- 9.4162e-05 prot_O95477 [extracellular] + pmet_PCHOLHEP_HSABCt [cytosol] => ADP [cytosol] + H+ [cytosol] + Pi [cytosol] + 1-Heptadecanoylglycerophosphocholine [extracellular]. Transport of 1-Heptadecanoylglycerophosphocholine (No4), encoded by ABCA1.
- 2.1786e-06 prot_O60312 [extracellular] + pmet_PCHOLHEP_HSABCt [cytosol] => ADP [cytosol] + H+ [cytosol] + Pi [cytosol] + 1-Heptadecanoylglycerophosphocholine [extracellular]. Transport of 1-Heptadecanoylglycerophosphocholine (No5), encoded by ATP10A.
- 1-Linoleoylglycerophosphocholine (Delta 9,12) [extracellular] => 1-Linoleoylglycerophosphocholine (Delta 9,12) [cytosol]. Transport of 1-Linoleoylglycerophosphocholine (Delta 9, 12), Vescicular (EC 3.6.3.44, 3.6.3.1), no gene assigned.
- ATP + H2O + 1-Linoleoylglycerophosphocholine (Delta 9,12) => pmet_PCHOLLINL_HSABCt in the cytosol. Transport of 1-Linoleoylglycerophosphocholine (Delta 9, 12) (arm), encoded by ABCB4 or ATP8B1 or ATP8B2 or ABCA1 or ATP10A.
- 9.4162e-05 prot_P21439 [extracellular] + pmet_PCHOLLINL_HSABCt [cytosol] => ADP [cytosol] + H+ [cytosol] + Pi [cytosol] + 1-Linoleoylglycerophosphocholine (Delta 9,12) [extracellular]. Transport of 1-Linoleoylglycerophosphocholine (Delta 9, 12) (No1), encoded by ABCB4.
- 2.1786e-06 prot_O43520 [extracellular] + pmet_PCHOLLINL_HSABCt [cytosol] => ADP [cytosol] + H+ [cytosol] + Pi [cytosol] + 1-Linoleoylglycerophosphocholine (Delta 9,12) [extracellular]. Transport of 1-Linoleoylglycerophosphocholine (Delta 9, 12) (No2), encoded by ATP8B1.
- 2.1786e-06 prot_P98198 [extracellular] + pmet_PCHOLLINL_HSABCt [cytosol] => ADP [cytosol] + H+ [cytosol] + Pi [cytosol] + 1-Linoleoylglycerophosphocholine (Delta 9,12) [extracellular]. Transport of 1-Linoleoylglycerophosphocholine (Delta 9, 12) (No3), encoded by ATP8B2.
- 9.4162e-05 prot_O95477 [extracellular] + pmet_PCHOLLINL_HSABCt [cytosol] => ADP [cytosol] + H+ [cytosol] + Pi [cytosol] + 1-Linoleoylglycerophosphocholine (Delta 9,12) [extracellular]. Transport of 1-Linoleoylglycerophosphocholine (Delta 9, 12) (No4), encoded by ABCA1.
- 2.1786e-06 prot_O60312 [extracellular] + pmet_PCHOLLINL_HSABCt [cytosol] => ADP [cytosol] + H+ [cytosol] + Pi [cytosol] + 1-Linoleoylglycerophosphocholine (Delta 9,12) [extracellular]. Transport of 1-Linoleoylglycerophosphocholine (Delta 9, 12) (No5), encoded by ATP10A.
- 1-Myristoylglycerophosphocholine [extracellular] => 1-Myristoylglycerophosphocholine [cytosol]. Transport of 1-Myristoylglycerophosphocholine, Vescicular, no gene assigned.
- ATP + H2O + 1-Myristoylglycerophosphocholine => pmet_PCHOLMYR_HsABCt in the cytosol. Transport of 1-Myristoylglycerophosphocholine (arm), encoded by ABCB4 or ATP8B1 or ATP8B2 or ABCA1 or ATP10A.
- 9.4162e-05 prot_P21439 [extracellular] + pmet_PCHOLMYR_HsABCt [cytosol] => ADP [cytosol] + H+ [cytosol] + Pi [cytosol] + 1-Myristoylglycerophosphocholine [extracellular]. Transport of 1-Myristoylglycerophosphocholine (No1), encoded by ABCB4.
- 2.1786e-06 prot_O43520 [extracellular] + pmet_PCHOLMYR_HsABCt [cytosol] => ADP [cytosol] + H+ [cytosol] + Pi [cytosol] + 1-Myristoylglycerophosphocholine [extracellular]. Transport of 1-Myristoylglycerophosphocholine (No2), encoded by ATP8B1.
- 2.1786e-06 prot_P98198 [extracellular] + pmet_PCHOLMYR_HsABCt [cytosol] => ADP [cytosol] + H+ [cytosol] + Pi [cytosol] + 1-Myristoylglycerophosphocholine [extracellular]. Transport of 1-Myristoylglycerophosphocholine (No3), encoded by ATP8B2.
- 9.4162e-05 prot_O95477 [extracellular] + pmet_PCHOLMYR_HsABCt [cytosol] => ADP [cytosol] + H+ [cytosol] + Pi [cytosol] + 1-Myristoylglycerophosphocholine [extracellular]. Transport of 1-Myristoylglycerophosphocholine (No4), encoded by ABCA1.
- 2.1786e-06 prot_O60312 [extracellular] + pmet_PCHOLMYR_HsABCt [cytosol] => ADP [cytosol] + H+ [cytosol] + Pi [cytosol] + 1-Myristoylglycerophosphocholine [extracellular]. Transport of 1-Myristoylglycerophosphocholine (No5), encoded by ATP10A.
- 1-Pentadecanoylglycerophosphocholine, Sn1-Lpc (15:0) [extracellular] => 1-Pentadecanoylglycerophosphocholine, Sn1-Lpc (15:0) [cytosol]. Transport of 1-Pentadecanoylglycerophosphocholine, Sn1-Lpc (15:0), Vescicular, no gene assigned.
- ATP + H2O + 1-Pentadecanoylglycerophosphocholine, Sn1-Lpc (15:0) => pmet_PCHOLN15_HSABCt in the cytosol. Transport of 1-Pentadecanoylglycerophosphocholine, Sn1-Lpc (15:0) (arm), encoded by ABCB4 or ATP8B1 or ATP8B2 or ABCA1 or ATP10A.
- 9.4162e-05 prot_P21439 [extracellular] + pmet_PCHOLN15_HSABCt [cytosol] => ADP [cytosol] + H+ [cytosol] + Pi [cytosol] + 1-Pentadecanoylglycerophosphocholine, Sn1-Lpc (15:0) [extracellular]. Transport of 1-Pentadecanoylglycerophosphocholine, Sn1-Lpc (15:0) (No1), encoded by ABCB4.
- 2.1786e-06 prot_O43520 [extracellular] + pmet_PCHOLN15_HSABCt [cytosol] => ADP [cytosol] + H+ [cytosol] + Pi [cytosol] + 1-Pentadecanoylglycerophosphocholine, Sn1-Lpc (15:0) [extracellular]. Transport of 1-Pentadecanoylglycerophosphocholine, Sn1-Lpc (15:0) (No2), encoded by ATP8B1.
- 2.1786e-06 prot_P98198 [extracellular] + pmet_PCHOLN15_HSABCt [cytosol] => ADP [cytosol] + H+ [cytosol] + Pi [cytosol] + 1-Pentadecanoylglycerophosphocholine, Sn1-Lpc (15:0) [extracellular]. Transport of 1-Pentadecanoylglycerophosphocholine, Sn1-Lpc (15:0) (No3), encoded by ATP8B2.
- 9.4162e-05 prot_O95477 [extracellular] + pmet_PCHOLN15_HSABCt [cytosol] => ADP [cytosol] + H+ [cytosol] + Pi [cytosol] + 1-Pentadecanoylglycerophosphocholine, Sn1-Lpc (15:0) [extracellular]. Transport of 1-Pentadecanoylglycerophosphocholine, Sn1-Lpc (15:0) (No4), encoded by ABCA1.
- 2.1786e-06 prot_O60312 [extracellular] + pmet_PCHOLN15_HSABCt [cytosol] => ADP [cytosol] + H+ [cytosol] + Pi [cytosol] + 1-Pentadecanoylglycerophosphocholine, Sn1-Lpc (15:0) [extracellular]. Transport of 1-Pentadecanoylglycerophosphocholine, Sn1-Lpc (15:0) (No5), encoded by ATP10A.
- 1-Octadeca-Trienoylglycerophosphocholine, Sn1-Lpc (18:3, Delta 9, 12, 15) [extracellular] => 1-Octadeca-Trienoylglycerophosphocholine, Sn1-Lpc (18:3, Delta 9, 12, 15) [cytosol]. Transport of 1-Octadeca-Trienoylglycerophosphocholine, Sn1-Lpc (18:3, Delta 9, 12, 15), Vescicular, no gene assigned.
- ATP + H2O + 1-Octadeca-Trienoylglycerophosphocholine, Sn1-Lpc (18:3, Delta 9, 12, 15) => pmet_PCHOLN183_HSABCt in the cytosol. Transport of 1-Octadeca-Trienoylglycerophosphocholine, Sn1-Lpc (18:3, Delta 9, 12, 15) (arm), encoded by ABCB4 or ATP8B1 or ATP8B2 or ABCA1 or ATP10A.
- 9.4162e-05 prot_P21439 [extracellular] + pmet_PCHOLN183_HSABCt [cytosol] => ADP [cytosol] + H+ [cytosol] + Pi [cytosol] + 1-Octadeca-Trienoylglycerophosphocholine, Sn1-Lpc (18:3, Delta 9, 12, 15) [extracellular]. Transport of 1-Octadeca-Trienoylglycerophosphocholine, Sn1-Lpc (18:3, Delta 9, 12, 15) (No1), encoded by ABCB4.
- 2.1786e-06 prot_O43520 [extracellular] + pmet_PCHOLN183_HSABCt [cytosol] => ADP [cytosol] + H+ [cytosol] + Pi [cytosol] + 1-Octadeca-Trienoylglycerophosphocholine, Sn1-Lpc (18:3, Delta 9, 12, 15) [extracellular]. Transport of 1-Octadeca-Trienoylglycerophosphocholine, Sn1-Lpc (18:3, Delta 9, 12, 15) (No2), encoded by ATP8B1.
- 2.1786e-06 prot_P98198 [extracellular] + pmet_PCHOLN183_HSABCt [cytosol] => ADP [cytosol] + H+ [cytosol] + Pi [cytosol] + 1-Octadeca-Trienoylglycerophosphocholine, Sn1-Lpc (18:3, Delta 9, 12, 15) [extracellular]. Transport of 1-Octadeca-Trienoylglycerophosphocholine, Sn1-Lpc (18:3, Delta 9, 12, 15) (No3), encoded by ATP8B2.
- 9.4162e-05 prot_O95477 [extracellular] + pmet_PCHOLN183_HSABCt [cytosol] => ADP [cytosol] + H+ [cytosol] + Pi [cytosol] + 1-Octadeca-Trienoylglycerophosphocholine, Sn1-Lpc (18:3, Delta 9, 12, 15) [extracellular]. Transport of 1-Octadeca-Trienoylglycerophosphocholine, Sn1-Lpc (18:3, Delta 9, 12, 15) (No4), encoded by ABCA1.
- 2.1786e-06 prot_O60312 [extracellular] + pmet_PCHOLN183_HSABCt [cytosol] => ADP [cytosol] + H+ [cytosol] + Pi [cytosol] + 1-Octadeca-Trienoylglycerophosphocholine, Sn1-Lpc (18:3, Delta 9, 12, 15) [extracellular]. Transport of 1-Octadeca-Trienoylglycerophosphocholine, Sn1-Lpc (18:3, Delta 9, 12, 15) (No5), encoded by ATP10A.
- 1-Octadeca-Trienoylglycerophosphocholine, Sn1-Lpc (18:3, Delta 6, 9, 12) [extracellular] => 1-Octadeca-Trienoylglycerophosphocholine, Sn1-Lpc (18:3, Delta 6, 9, 12) [cytosol]. Transport of 1-Octadeca-Trienoylglycerophosphocholine, Sn1-Lpc (18:3, Delta 6, 9, 12), Vescicular, no gene assigned.
- ATP + H2O + 1-Octadeca-Trienoylglycerophosphocholine, Sn1-Lpc (18:3, Delta 6, 9, 12) => pmet_PCHOLN1836_HSABCt in the cytosol. Transport of 1-Octadeca-Trienoylglycerophosphocholine, Sn1-Lpc (18:3, Delta 6, 9, 12) (arm), encoded by ABCB4 or ATP8B1 or ATP8B2 or ABCA1 or ATP10A.
- 9.4162e-05 prot_P21439 [extracellular] + pmet_PCHOLN1836_HSABCt [cytosol] => ADP [cytosol] + H+ [cytosol] + Pi [cytosol] + 1-Octadeca-Trienoylglycerophosphocholine, Sn1-Lpc (18:3, Delta 6, 9, 12) [extracellular]. Transport of 1-Octadeca-Trienoylglycerophosphocholine, Sn1-Lpc (18:3, Delta 6, 9, 12) (No1), encoded by ABCB4.
- 2.1786e-06 prot_O43520 [extracellular] + pmet_PCHOLN1836_HSABCt [cytosol] => ADP [cytosol] + H+ [cytosol] + Pi [cytosol] + 1-Octadeca-Trienoylglycerophosphocholine, Sn1-Lpc (18:3, Delta 6, 9, 12) [extracellular]. Transport of 1-Octadeca-Trienoylglycerophosphocholine, Sn1-Lpc (18:3, Delta 6, 9, 12) (No2), encoded by ATP8B1.
- 2.1786e-06 prot_P98198 [extracellular] + pmet_PCHOLN1836_HSABCt [cytosol] => ADP [cytosol] + H+ [cytosol] + Pi [cytosol] + 1-Octadeca-Trienoylglycerophosphocholine, Sn1-Lpc (18:3, Delta 6, 9, 12) [extracellular]. Transport of 1-Octadeca-Trienoylglycerophosphocholine, Sn1-Lpc (18:3, Delta 6, 9, 12) (No3), encoded by ATP8B2.
- 9.4162e-05 prot_O95477 [extracellular] + pmet_PCHOLN1836_HSABCt [cytosol] => ADP [cytosol] + H+ [cytosol] + Pi [cytosol] + 1-Octadeca-Trienoylglycerophosphocholine, Sn1-Lpc (18:3, Delta 6, 9, 12) [extracellular]. Transport of 1-Octadeca-Trienoylglycerophosphocholine, Sn1-Lpc (18:3, Delta 6, 9, 12) (No4), encoded by ABCA1.
- 2.1786e-06 prot_O60312 [extracellular] + pmet_PCHOLN1836_HSABCt [cytosol] => ADP [cytosol] + H+ [cytosol] + Pi [cytosol] + 1-Octadeca-Trienoylglycerophosphocholine, Sn1-Lpc (18:3, Delta 6, 9, 12) [extracellular]. Transport of 1-Octadeca-Trienoylglycerophosphocholine, Sn1-Lpc (18:3, Delta 6, 9, 12) (No5), encoded by ATP10A.
- 1-Nonadecanoylglycerophosphocholine, Sn1-Lpc (19:0) [extracellular] => 1-Nonadecanoylglycerophosphocholine, Sn1-Lpc (19:0) [cytosol]. Transport of 1-NoNADecanoylglycerophosphocholine, Sn1-Lpc (19:0), Vescicular (EC 3.6.3.44, 3.6.3.1), no gene assigned.
- ATP + H2O + 1-Nonadecanoylglycerophosphocholine, Sn1-Lpc (19:0) => pmet_PCHOLN19_HSABCt in the cytosol. Transport of 1-NoNADecanoylglycerophosphocholine, Sn1-Lpc (19:0) (arm), encoded by ABCB4 or ATP8B1 or ATP8B2 or ABCA1 or ATP10A.
- 9.4162e-05 prot_P21439 [extracellular] + pmet_PCHOLN19_HSABCt [cytosol] => ADP [cytosol] + H+ [cytosol] + Pi [cytosol] + 1-Nonadecanoylglycerophosphocholine, Sn1-Lpc (19:0) [extracellular]. Transport of 1-NoNADecanoylglycerophosphocholine, Sn1-Lpc (19:0) (No1), encoded by ABCB4.
- 2.1786e-06 prot_O43520 [extracellular] + pmet_PCHOLN19_HSABCt [cytosol] => ADP [cytosol] + H+ [cytosol] + Pi [cytosol] + 1-Nonadecanoylglycerophosphocholine, Sn1-Lpc (19:0) [extracellular]. Transport of 1-NoNADecanoylglycerophosphocholine, Sn1-Lpc (19:0) (No2), encoded by ATP8B1.
- 2.1786e-06 prot_P98198 [extracellular] + pmet_PCHOLN19_HSABCt [cytosol] => ADP [cytosol] + H+ [cytosol] + Pi [cytosol] + 1-Nonadecanoylglycerophosphocholine, Sn1-Lpc (19:0) [extracellular]. Transport of 1-NoNADecanoylglycerophosphocholine, Sn1-Lpc (19:0) (No3), encoded by ATP8B2.
- 9.4162e-05 prot_O95477 [extracellular] + pmet_PCHOLN19_HSABCt [cytosol] => ADP [cytosol] + H+ [cytosol] + Pi [cytosol] + 1-Nonadecanoylglycerophosphocholine, Sn1-Lpc (19:0) [extracellular]. Transport of 1-NoNADecanoylglycerophosphocholine, Sn1-Lpc (19:0) (No4), encoded by ABCA1.
- 2.1786e-06 prot_O60312 [extracellular] + pmet_PCHOLN19_HSABCt [cytosol] => ADP [cytosol] + H+ [cytosol] + Pi [cytosol] + 1-Nonadecanoylglycerophosphocholine, Sn1-Lpc (19:0) [extracellular]. Transport of 1-NoNADecanoylglycerophosphocholine, Sn1-Lpc (19:0) (No5), encoded by ATP10A.
- 1-Eicosenoylglycerophosphocholine (Delta 11) ,Sn1-Lpc (20:1) [extracellular] => 1-Eicosenoylglycerophosphocholine (Delta 11) ,Sn1-Lpc (20:1) [cytosol]. Transport of 1-Eicosenoylglycerophosphocholine (Delta 11) , Sn1-Lpc (20:1), Vescicular (EC 3.6.3.44, 3.6.3.1), no gene assigned.
- ATP + H2O + 1-Eicosenoylglycerophosphocholine (Delta 11) ,Sn1-Lpc (20:1) => pmet_PCHOLN201_HSABCt in the cytosol. Transport of 1-Eicosenoylglycerophosphocholine (Delta 11) , Sn1-Lpc (20:1) (arm), encoded by ABCB4 or ATP8B1 or ATP8B2 or ABCA1 or ATP10A.
- 9.4162e-05 prot_P21439 [extracellular] + pmet_PCHOLN201_HSABCt [cytosol] => ADP [cytosol] + H+ [cytosol] + Pi [cytosol] + 1-Eicosenoylglycerophosphocholine (Delta 11) ,Sn1-Lpc (20:1) [extracellular]. Transport of 1-Eicosenoylglycerophosphocholine (Delta 11) , Sn1-Lpc (20:1) (No1), encoded by ABCB4.
- 2.1786e-06 prot_O43520 [extracellular] + pmet_PCHOLN201_HSABCt [cytosol] => ADP [cytosol] + H+ [cytosol] + Pi [cytosol] + 1-Eicosenoylglycerophosphocholine (Delta 11) ,Sn1-Lpc (20:1) [extracellular]. Transport of 1-Eicosenoylglycerophosphocholine (Delta 11) , Sn1-Lpc (20:1) (No2), encoded by ATP8B1.
- 2.1786e-06 prot_P98198 [extracellular] + pmet_PCHOLN201_HSABCt [cytosol] => ADP [cytosol] + H+ [cytosol] + Pi [cytosol] + 1-Eicosenoylglycerophosphocholine (Delta 11) ,Sn1-Lpc (20:1) [extracellular]. Transport of 1-Eicosenoylglycerophosphocholine (Delta 11) , Sn1-Lpc (20:1) (No3), encoded by ATP8B2.
- 9.4162e-05 prot_O95477 [extracellular] + pmet_PCHOLN201_HSABCt [cytosol] => ADP [cytosol] + H+ [cytosol] + Pi [cytosol] + 1-Eicosenoylglycerophosphocholine (Delta 11) ,Sn1-Lpc (20:1) [extracellular]. Transport of 1-Eicosenoylglycerophosphocholine (Delta 11) , Sn1-Lpc (20:1) (No4), encoded by ABCA1.
- 2.1786e-06 prot_O60312 [extracellular] + pmet_PCHOLN201_HSABCt [cytosol] => ADP [cytosol] + H+ [cytosol] + Pi [cytosol] + 1-Eicosenoylglycerophosphocholine (Delta 11) ,Sn1-Lpc (20:1) [extracellular]. Transport of 1-Eicosenoylglycerophosphocholine (Delta 11) , Sn1-Lpc (20:1) (No5), encoded by ATP10A.
- 1-Dihomo-Linolenoylglycerophosphocholine (20:3, Delta 8, 11, 14), Lysopc A C20:3 [extracellular] => 1-Dihomo-Linolenoylglycerophosphocholine (20:3, Delta 8, 11, 14), Lysopc A C20:3 [cytosol]. Transport of 1-Dihomo-Linolenoylglycerophosphocholine (20:3, Delta 8, 11, 14), Lysopc A C20:3, Vescicular (EC 3.6.3.44, 3.6.3.1), no gene assigned.
- ATP + H2O + 1-Dihomo-Linolenoylglycerophosphocholine (20:3, Delta 8, 11, 14), Lysopc A C20:3 => pmet_PCHOLN203_HSABCt in the cytosol. Transport of 1-Dihomo-Linolenoylglycerophosphocholine (20:3, Delta 8, 11, 14), Lysopc A C20:3 (arm), encoded by ABCB4 or ATP8B1 or ATP8B2 or ABCA1 or ATP10A.
- 9.4162e-05 prot_P21439 [extracellular] + pmet_PCHOLN203_HSABCt [cytosol] => ADP [cytosol] + H+ [cytosol] + Pi [cytosol] + 1-Dihomo-Linolenoylglycerophosphocholine (20:3, Delta 8, 11, 14), Lysopc A C20:3 [extracellular]. Transport of 1-Dihomo-Linolenoylglycerophosphocholine (20:3, Delta 8, 11, 14), Lysopc A C20:3 (No1), encoded by ABCB4.
- 2.1786e-06 prot_O43520 [extracellular] + pmet_PCHOLN203_HSABCt [cytosol] => ADP [cytosol] + H+ [cytosol] + Pi [cytosol] + 1-Dihomo-Linolenoylglycerophosphocholine (20:3, Delta 8, 11, 14), Lysopc A C20:3 [extracellular]. Transport of 1-Dihomo-Linolenoylglycerophosphocholine (20:3, Delta 8, 11, 14), Lysopc A C20:3 (No2), encoded by ATP8B1.
- 2.1786e-06 prot_P98198 [extracellular] + pmet_PCHOLN203_HSABCt [cytosol] => ADP [cytosol] + H+ [cytosol] + Pi [cytosol] + 1-Dihomo-Linolenoylglycerophosphocholine (20:3, Delta 8, 11, 14), Lysopc A C20:3 [extracellular]. Transport of 1-Dihomo-Linolenoylglycerophosphocholine (20:3, Delta 8, 11, 14), Lysopc A C20:3 (No3), encoded by ATP8B2.
- 9.4162e-05 prot_O95477 [extracellular] + pmet_PCHOLN203_HSABCt [cytosol] => ADP [cytosol] + H+ [cytosol] + Pi [cytosol] + 1-Dihomo-Linolenoylglycerophosphocholine (20:3, Delta 8, 11, 14), Lysopc A C20:3 [extracellular]. Transport of 1-Dihomo-Linolenoylglycerophosphocholine (20:3, Delta 8, 11, 14), Lysopc A C20:3 (No4), encoded by ABCA1.
- 2.1786e-06 prot_O60312 [extracellular] + pmet_PCHOLN203_HSABCt [cytosol] => ADP [cytosol] + H+ [cytosol] + Pi [cytosol] + 1-Dihomo-Linolenoylglycerophosphocholine (20:3, Delta 8, 11, 14), Lysopc A C20:3 [extracellular]. Transport of 1-Dihomo-Linolenoylglycerophosphocholine (20:3, Delta 8, 11, 14), Lysopc A C20:3 (No5), encoded by ATP10A.
- 1-Eicosatetraenoylglycerophosphocholine (Delta 8, 11, 14, 17), Sn1-Lpc (20:4) [extracellular] => 1-Eicosatetraenoylglycerophosphocholine (Delta 8, 11, 14, 17), Sn1-Lpc (20:4) [cytosol]. Transport of 1-Eicosatetraenoylglycerophosphocholine (Delta 8, 11, 14, 17), Sn1-Lpc (20:4), Vescicular (EC 3.6.3.44, 3.6.3.1), no gene assigned.
- ATP + H2O + 1-Eicosatetraenoylglycerophosphocholine (Delta 8, 11, 14, 17), Sn1-Lpc (20:4) => pmet_PCHOLN204_HSABCt in the cytosol. Transport of 1-Eicosatetraenoylglycerophosphocholine (Delta 8, 11, 14, 17), Sn1-Lpc (20:4) (arm), encoded by ABCB4 or ATP8B1 or ATP8B2 or ABCA1 or ATP10A.
- 9.4162e-05 prot_P21439 [extracellular] + pmet_PCHOLN204_HSABCt [cytosol] => ADP [cytosol] + H+ [cytosol] + Pi [cytosol] + 1-Eicosatetraenoylglycerophosphocholine (Delta 8, 11, 14, 17), Sn1-Lpc (20:4) [extracellular]. Transport of 1-Eicosatetraenoylglycerophosphocholine (Delta 8, 11, 14, 17), Sn1-Lpc (20:4) (No1), encoded by ABCB4.
- 2.1786e-06 prot_O43520 [extracellular] + pmet_PCHOLN204_HSABCt [cytosol] => ADP [cytosol] + H+ [cytosol] + Pi [cytosol] + 1-Eicosatetraenoylglycerophosphocholine (Delta 8, 11, 14, 17), Sn1-Lpc (20:4) [extracellular]. Transport of 1-Eicosatetraenoylglycerophosphocholine (Delta 8, 11, 14, 17), Sn1-Lpc (20:4) (No2), encoded by ATP8B1.
- 2.1786e-06 prot_P98198 [extracellular] + pmet_PCHOLN204_HSABCt [cytosol] => ADP [cytosol] + H+ [cytosol] + Pi [cytosol] + 1-Eicosatetraenoylglycerophosphocholine (Delta 8, 11, 14, 17), Sn1-Lpc (20:4) [extracellular]. Transport of 1-Eicosatetraenoylglycerophosphocholine (Delta 8, 11, 14, 17), Sn1-Lpc (20:4) (No3), encoded by ATP8B2.
- 9.4162e-05 prot_O95477 [extracellular] + pmet_PCHOLN204_HSABCt [cytosol] => ADP [cytosol] + H+ [cytosol] + Pi [cytosol] + 1-Eicosatetraenoylglycerophosphocholine (Delta 8, 11, 14, 17), Sn1-Lpc (20:4) [extracellular]. Transport of 1-Eicosatetraenoylglycerophosphocholine (Delta 8, 11, 14, 17), Sn1-Lpc (20:4) (No4), encoded by ABCA1.
- 2.1786e-06 prot_O60312 [extracellular] + pmet_PCHOLN204_HSABCt [cytosol] => ADP [cytosol] + H+ [cytosol] + Pi [cytosol] + 1-Eicosatetraenoylglycerophosphocholine (Delta 8, 11, 14, 17), Sn1-Lpc (20:4) [extracellular]. Transport of 1-Eicosatetraenoylglycerophosphocholine (Delta 8, 11, 14, 17), Sn1-Lpc (20:4) (No5), encoded by ATP10A.
- 1-Eicosapentenoylglycerophosphocholine (Delta 5, 8, 11, 14, 17), Sn1-Lpc (20:5) [extracellular] => 1-Eicosapentenoylglycerophosphocholine (Delta 5, 8, 11, 14, 17), Sn1-Lpc (20:5) [cytosol]. Transport of 1-Eicosapentenoylglycerophosphocholine (Delta 5, 8, 11, 14, 17), Sn1-Lpc (20:5), Vescicular (EC 3.6.3.44, 3.6.3.1), no gene assigned.
- ATP + H2O + 1-Eicosapentenoylglycerophosphocholine (Delta 5, 8, 11, 14, 17), Sn1-Lpc (20:5) => pmet_PCHOLN205_HSABCt in the cytosol. Transport of 1-Eicosapentenoylglycerophosphocholine (Delta 5, 8, 11, 14, 17), Sn1-Lpc (20:5) (arm), encoded by ABCB4 or ATP8B1 or ATP8B2 or ABCA1 or ATP10A.
- 9.4162e-05 prot_P21439 [extracellular] + pmet_PCHOLN205_HSABCt [cytosol] => ADP [cytosol] + H+ [cytosol] + Pi [cytosol] + 1-Eicosapentenoylglycerophosphocholine (Delta 5, 8, 11, 14, 17), Sn1-Lpc (20:5) [extracellular]. Transport of 1-Eicosapentenoylglycerophosphocholine (Delta 5, 8, 11, 14, 17), Sn1-Lpc (20:5) (No1), encoded by ABCB4.
- 2.1786e-06 prot_O43520 [extracellular] + pmet_PCHOLN205_HSABCt [cytosol] => ADP [cytosol] + H+ [cytosol] + Pi [cytosol] + 1-Eicosapentenoylglycerophosphocholine (Delta 5, 8, 11, 14, 17), Sn1-Lpc (20:5) [extracellular]. Transport of 1-Eicosapentenoylglycerophosphocholine (Delta 5, 8, 11, 14, 17), Sn1-Lpc (20:5) (No2), encoded by ATP8B1.
- 2.1786e-06 prot_P98198 [extracellular] + pmet_PCHOLN205_HSABCt [cytosol] => ADP [cytosol] + H+ [cytosol] + Pi [cytosol] + 1-Eicosapentenoylglycerophosphocholine (Delta 5, 8, 11, 14, 17), Sn1-Lpc (20:5) [extracellular]. Transport of 1-Eicosapentenoylglycerophosphocholine (Delta 5, 8, 11, 14, 17), Sn1-Lpc (20:5) (No3), encoded by ATP8B2.
- 9.4162e-05 prot_O95477 [extracellular] + pmet_PCHOLN205_HSABCt [cytosol] => ADP [cytosol] + H+ [cytosol] + Pi [cytosol] + 1-Eicosapentenoylglycerophosphocholine (Delta 5, 8, 11, 14, 17), Sn1-Lpc (20:5) [extracellular]. Transport of 1-Eicosapentenoylglycerophosphocholine (Delta 5, 8, 11, 14, 17), Sn1-Lpc (20:5) (No4), encoded by ABCA1.
- 2.1786e-06 prot_O60312 [extracellular] + pmet_PCHOLN205_HSABCt [cytosol] => ADP [cytosol] + H+ [cytosol] + Pi [cytosol] + 1-Eicosapentenoylglycerophosphocholine (Delta 5, 8, 11, 14, 17), Sn1-Lpc (20:5) [extracellular]. Transport of 1-Eicosapentenoylglycerophosphocholine (Delta 5, 8, 11, 14, 17), Sn1-Lpc (20:5) (No5), encoded by ATP10A.
- 1-Docosatetraenoylglycerophosphocholine (Delta 7, 10, 13, 16), Sn1-Lpc (22:4) [extracellular] => 1-Docosatetraenoylglycerophosphocholine (Delta 7, 10, 13, 16), Sn1-Lpc (22:4) [cytosol]. Transport of 1-Docosatetraenoylglycerophosphocholine (Delta 7, 10, 13, 16), Sn1-Lpc (22:4), Vescicular (EC 3.6.3.44, 3.6.3.1), no gene assigned.
- ATP + H2O + 1-Docosatetraenoylglycerophosphocholine (Delta 7, 10, 13, 16), Sn1-Lpc (22:4) => pmet_PCHOLN224_HSABCt in the cytosol. Transport of 1-Docosatetraenoylglycerophosphocholine (Delta 7, 10, 13, 16), Sn1-Lpc (22:4) (arm), encoded by ABCB4 or ATP8B1 or ATP8B2 or ABCA1 or ATP10A.
- 9.4162e-05 prot_P21439 [extracellular] + pmet_PCHOLN224_HSABCt [cytosol] => ADP [cytosol] + H+ [cytosol] + Pi [cytosol] + 1-Docosatetraenoylglycerophosphocholine (Delta 7, 10, 13, 16), Sn1-Lpc (22:4) [extracellular]. Transport of 1-Docosatetraenoylglycerophosphocholine (Delta 7, 10, 13, 16), Sn1-Lpc (22:4) (No1), encoded by ABCB4.
- 2.1786e-06 prot_O43520 [extracellular] + pmet_PCHOLN224_HSABCt [cytosol] => ADP [cytosol] + H+ [cytosol] + Pi [cytosol] + 1-Docosatetraenoylglycerophosphocholine (Delta 7, 10, 13, 16), Sn1-Lpc (22:4) [extracellular]. Transport of 1-Docosatetraenoylglycerophosphocholine (Delta 7, 10, 13, 16), Sn1-Lpc (22:4) (No2), encoded by ATP8B1.
- 2.1786e-06 prot_P98198 [extracellular] + pmet_PCHOLN224_HSABCt [cytosol] => ADP [cytosol] + H+ [cytosol] + Pi [cytosol] + 1-Docosatetraenoylglycerophosphocholine (Delta 7, 10, 13, 16), Sn1-Lpc (22:4) [extracellular]. Transport of 1-Docosatetraenoylglycerophosphocholine (Delta 7, 10, 13, 16), Sn1-Lpc (22:4) (No3), encoded by ATP8B2.
- 9.4162e-05 prot_O95477 [extracellular] + pmet_PCHOLN224_HSABCt [cytosol] => ADP [cytosol] + H+ [cytosol] + Pi [cytosol] + 1-Docosatetraenoylglycerophosphocholine (Delta 7, 10, 13, 16), Sn1-Lpc (22:4) [extracellular]. Transport of 1-Docosatetraenoylglycerophosphocholine (Delta 7, 10, 13, 16), Sn1-Lpc (22:4) (No4), encoded by ABCA1.
- 2.1786e-06 prot_O60312 [extracellular] + pmet_PCHOLN224_HSABCt [cytosol] => ADP [cytosol] + H+ [cytosol] + Pi [cytosol] + 1-Docosatetraenoylglycerophosphocholine (Delta 7, 10, 13, 16), Sn1-Lpc (22:4) [extracellular]. Transport of 1-Docosatetraenoylglycerophosphocholine (Delta 7, 10, 13, 16), Sn1-Lpc (22:4) (No5), encoded by ATP10A.
- 1-Docosapentenoylglycerophosphocholine (Delta 7, 10, 13, 16, 19), Sn1-Lpc (22:5)-W3 [extracellular] => 1-Docosapentenoylglycerophosphocholine (Delta 7, 10, 13, 16, 19), Sn1-Lpc (22:5)-W3 [cytosol]. Transport of 1-Docosapentenoylglycerophosphocholine (Delta 7, 10, 13, 16, 19), Sn1-Lpc (22:5)-W3, Vescicular (EC 3.6.3.44, 3.6.3.1), no gene assigned.
- ATP + H2O + 1-Docosapentenoylglycerophosphocholine (Delta 7, 10, 13, 16, 19), Sn1-Lpc (22:5)-W3 => pmet_PCHOLN225_HSABCt in the cytosol. Transport of 1-Docosapentenoylglycerophosphocholine (Delta 7, 10, 13, 16, 19), Sn1-Lpc (22:5)-W3 (arm), encoded by ABCB4 or ATP8B1 or ATP8B2 or ABCA1 or ATP10A.
- 9.4162e-05 prot_P21439 [extracellular] + pmet_PCHOLN225_HSABCt [cytosol] => ADP [cytosol] + H+ [cytosol] + Pi [cytosol] + 1-Docosapentenoylglycerophosphocholine (Delta 7, 10, 13, 16, 19), Sn1-Lpc (22:5)-W3 [extracellular]. Transport of 1-Docosapentenoylglycerophosphocholine (Delta 7, 10, 13, 16, 19), Sn1-Lpc (22:5)-W3 (No1), encoded by ABCB4.
- 2.1786e-06 prot_O43520 [extracellular] + pmet_PCHOLN225_HSABCt [cytosol] => ADP [cytosol] + H+ [cytosol] + Pi [cytosol] + 1-Docosapentenoylglycerophosphocholine (Delta 7, 10, 13, 16, 19), Sn1-Lpc (22:5)-W3 [extracellular]. Transport of 1-Docosapentenoylglycerophosphocholine (Delta 7, 10, 13, 16, 19), Sn1-Lpc (22:5)-W3 (No2), encoded by ATP8B1.
- 2.1786e-06 prot_P98198 [extracellular] + pmet_PCHOLN225_HSABCt [cytosol] => ADP [cytosol] + H+ [cytosol] + Pi [cytosol] + 1-Docosapentenoylglycerophosphocholine (Delta 7, 10, 13, 16, 19), Sn1-Lpc (22:5)-W3 [extracellular]. Transport of 1-Docosapentenoylglycerophosphocholine (Delta 7, 10, 13, 16, 19), Sn1-Lpc (22:5)-W3 (No3), encoded by ATP8B2.
- 9.4162e-05 prot_O95477 [extracellular] + pmet_PCHOLN225_HSABCt [cytosol] => ADP [cytosol] + H+ [cytosol] + Pi [cytosol] + 1-Docosapentenoylglycerophosphocholine (Delta 7, 10, 13, 16, 19), Sn1-Lpc (22:5)-W3 [extracellular]. Transport of 1-Docosapentenoylglycerophosphocholine (Delta 7, 10, 13, 16, 19), Sn1-Lpc (22:5)-W3 (No4), encoded by ABCA1.
- 2.1786e-06 prot_O60312 [extracellular] + pmet_PCHOLN225_HSABCt [cytosol] => ADP [cytosol] + H+ [cytosol] + Pi [cytosol] + 1-Docosapentenoylglycerophosphocholine (Delta 7, 10, 13, 16, 19), Sn1-Lpc (22:5)-W3 [extracellular]. Transport of 1-Docosapentenoylglycerophosphocholine (Delta 7, 10, 13, 16, 19), Sn1-Lpc (22:5)-W3 (No5), encoded by ATP10A.